One subsystem of Model Exported from COBRA Toolbox (emilpaulitz/PCM), a genome-scale metabolic model of an organism or community that the file does not name: 4 reactions and 3 genes.

1. (R)-2,3-Dihydroxy-3-methylpentanoate hydro-lyase, EC 4.2.1.9
   (R)-2,3-Dihydroxy-3-methylpentanoate + 0.599089 prot_G00814 → H2O, water + (S)-3-Methyl-2-oxopentanoic acid  (chloroplast)
   Genes: ATJea_3G33110

2. L-Isoleucine:2-oxoglutarate aminotransferase (reversible), EC 2.6.1.42
   Glutamate + (S)-3-Methyl-2-oxopentanoic acid + 0.0598707 prot_G00776 → alpha-Ketoglutarate, 2-Oxoglutarate + H+, proton + L-Isoleucine  (chloroplast)
   Genes: ATJea_3G45270

3. L-Isoleucine:2-oxoglutarate aminotransferase, EC 2.6.1.42
   alpha-Ketoglutarate, 2-Oxoglutarate + H+, proton + L-Isoleucine + 0.0598707 prot_G00776 → Glutamate + (S)-3-Methyl-2-oxopentanoic acid  (chloroplast)
   Genes: ATJea_3G45270

4. pyruvate:2-oxobutanoate acetaldehydetransferase (decarboxylating), EC 2.2.1.6
   Pyruvate + 2 H+, proton + 2-Oxobutanoate + 1.04377 prot_G00663 → (S)-2-Aceto-2-hydroxybutanoate + CO2, carbon dioxide  (chloroplast)
   Genes: ATJea_3G44230

Genes: ATJea_3G45270, ATJea_3G33110, ATJea_3G44230

Subsystem: MetaCyc:L-isoleucine biosynthesis I (from threonine)